Cardiolipin Biosynthesis CL(16:0/16:0/20:0/i-20:0) (SMP0663911)

Organism: Rattus norvegicus
Category: Metabolite Pathway / Metabolic
Propagated by homology from SMP0223397

Summary:
Cardiolipin (CL) is an important component of the inner mitochondrial membrane where it constitutes about 20% of the total lipid composition. It is essential for the optimal function of numerous enzymes that are involved in mitochondrial energy metabolism (Wikipedia). Cardiolipin biosynthesis occurs mainly in the mitochondria, but there also exists an alternative synthesis route for CDP-diacylglycerol that takes place in the endoplasmic reticulum. This second route may supplement this pathway. All membrane-localized enzymes are coloured dark green in the image. First, dihydroxyacetone phosphate (or glycerone phosphate) from glycolysis is used by the cytosolic enzyme glycerol-3-phosphate dehydrogenase [NAD(+)] to synthesize sn-glycerol 3-phosphate. Second, the mitochondrial outer membrane enzyme glycerol-3-phosphate acyltransferase esterifies an acyl-group to the sn-1 position of sn-glycerol 3-phosphate to form 1-acyl-sn-glycerol 3-phosphate (lysophosphatidic acid or LPA). Third, the enzyme 1-acyl-sn-glycerol-3-phosphate acyltransferase converts LPA into phosphatidic acid (PA or 1,2-diacyl-sn-glycerol 3-phosphate) by esterifying an acyl-group to the sn-2 position of the glycerol backbone. PA is then transferred to the inner mitochondrial membrane to continue cardiolipin synthesis. Fourth, magnesium-dependent phosphatidate cytidylyltransferase catalyzes the conversion of PA into CDP-diacylglycerol. Fifth, CDP-diacylglycerol--glycerol-3-phosphate 3-phosphatidyltransferase synthesizes phosphatidylglycerophosphate (PGP). Sixth, phosphatidylglycerophosphatase and protein-tyrosine phosphatase dephosphorylates PGP to form phosphatidylglycerol (PG). Last, cardiolipin synthase catalyzes the synthesis of cardiolipin by transferring a phosphatidyl group from a second CDP-diacylglycerol to PG. It requires a divalent metal cation cofactor.

References:
PMID 15057822, PMID 22673903, PMID 15489334, PMID 15632090